One subsystem of AGORA 1.03 Bacteroides sp. 3_2_5, a genome-scale metabolic model of Bacteroides sp. 3_2_5: 10 reactions and 8 genes.

1. 1-deoxy-D-xylulose 5-phosphate synthase, EC 2.2.1.7
   Glyceraldehyde 3-phosphate + H+ + pyruvate => CO2 + 1-deoxy-D-xylulose 5-phosphate  (cytosol)
   Genes: 457392.3.peg.315 or 457392.3.peg.3498

2. 1-deoxy-D-xylulose reductoisomerase, reversible
   1-deoxy-D-xylulose 5-phosphate + H+ + NADPH <=> 2-C-methyl-D-erythritol 4-phosphate + NADP+  (cytosol)
   Genes: 457392.3.peg.2979

3. 2-C-methyl-D-erythritol 4-phosphate cytidylyltransferase, EC 2.7.7.60
   2-C-methyl-D-erythritol 4-phosphate + CTP + H+ => 4-(cytidine 5-diphospho)-2-C-methyl-D-erythritol + Diphosphate  (cytosol)
   Genes: 457392.3.peg.3280

4. 4-(cytidine 5-diphospho)-2-C-methyl-D-erythritol kinase, EC 2.7.1.148
   4-(cytidine 5-diphospho)-2-C-methyl-D-erythritol + ATP => 2-phospho-4-(cytidine 5-diphospho)-2-C-methyl-D-erythritol + ADP + H+  (cytosol)
   Genes: 457392.3.peg.4023

5. 2-C-methyl-D-erythritol 2,4-cyclodiphosphate synthase, EC 4.6.1.12
   2-phospho-4-(cytidine 5-diphospho)-2-C-methyl-D-erythritol => 2-C-methyl-D-erythritol 2,4-cyclodiphosphate + CMP  (cytosol)
   Genes: 457392.3.peg.4072

6. 2C-methyl-D-erythritol 2,4 cyclodiphosphate dehydratase
   2-C-methyl-D-erythritol 2,4-cyclodiphosphate + NADH => 1-hydroxy-2-methyl-2-(E)-butenyl 4-diphosphate + H2O + NAD+  (cytosol)
   Genes: 457392.3.peg.3441

7. 1-hydroxy-2-methyl-2-(E)-butenyl 4-diphosphate reductase (dmpp), EC 1.17.1.2
   1-hydroxy-2-methyl-2-(E)-butenyl 4-diphosphate + H+ + NADH => Dimethylallyl diphosphate + H2O + NAD+  (cytosol)
   Genes: 457392.3.peg.3026

8. 4-hydroxy-3-methylbut-2-enyl diphosphate reductase (NADP), reversible
   1-hydroxy-2-methyl-2-(E)-butenyl 4-diphosphate + H+ + NADPH <=> Dimethylallyl diphosphate + H2O + NADP+  (cytosol)
   Genes: 457392.3.peg.3026

9. 1-hydroxy-2-methyl-2-(E)-butenyl 4-diphosphate reductase (ipdp), EC 1.17.1.2
   1-hydroxy-2-methyl-2-(E)-butenyl 4-diphosphate + H+ + NADH => H2O + Isopentenyl diphosphate + NAD+  (cytosol)
   Genes: 457392.3.peg.3026

10. isopentenyl-diphosphateNAD(P)+ oxidoreductase
   1-hydroxy-2-methyl-2-(E)-butenyl 4-diphosphate + H+ + NADPH => H2O + Isopentenyl diphosphate + NADP+  (cytosol)
   Genes: 457392.3.peg.3026

Genes: 457392.3.peg.4023, 457392.3.peg.3026, 457392.3.peg.2979, 457392.3.peg.315, 457392.3.peg.3498, 457392.3.peg.3441, 457392.3.peg.4072, 457392.3.peg.3280

Subsystem: Terpenoid backbone biosynthesis